SRR9275132.asm1 (Gibbons-Lab/2021_microbiome_course_data): Transport, extracellular
Organism: an organism or community that the file does not name
46 reactions and 45 genes.
The model file names no subsystems; reactions are grouped by the subsystem or pathway that their identifiers have in BiGG, VMH, KEGG or MetaCyc, so a group may be only a fragment of its pathway.

reaction | equation | compartment | EC | gene rule | PMID
L arabinitol transport via passive diffusion | L Arabinitol [extracellular space] <=> L Arabinitol [cytosol] | several | - | - | -
Acetaldehyde reversible transport | Acetaldehyde [extracellular space] <=> Acetaldehyde [cytosol] | several | - | none (spontaneous) | -
N-acetyl-D-mannosamine transport via PTS | N-Acetyl-D-mannosamine [extracellular space] + Phosphoenolpyruvate [cytosol] => N-Acetyl-D-mannosamine 6-phosphate [cytosol] + Pyruvate [cytosol] | several | - | k141_30_3 | -
N-acetylneuraminate proton symport | N-Acetylneuraminate [extracellular space] + H+ [extracellular space] => N-Acetylneuraminate [cytosol] + H+ [cytosol] | several | - | - | -
2 oxoglutarate reversible transport via symport | 2-Oxoglutarate [extracellular space] + H+ [extracellular space] => 2-Oxoglutarate [cytosol] + H+ [cytosol] | several | - | k141_679_1 | -
L alanine reversible transport via proton symport | L-Alanine [extracellular space] + H+ [extracellular space] => L-Alanine [cytosol] + H+ [cytosol] | several | - | k141_284_8 or k141_50_4 | -
Alanine-Sodium symporter | L-Alanine [extracellular space] + Sodium [extracellular space] => L-Alanine [cytosol] + Sodium [cytosol] | several | - | k141_284_8 or k141_443_37 or k141_451_1 or k141_50_4 or k141_78_1 or k141_847_187 | -
L arganine reversible transport via proton symport | L-Arginine [extracellular space] + H+ [extracellular space] => L-Arginine [cytosol] + H+ [cytosol] | several | - | k141_847_187 | -
ARGtiDF | L-Arginine [extracellular space] <=> L-Arginine [cytosol] | several | - | k141_847_187 | -
L-asparagine transport in via sodium symport | L-Asparagine [extracellular space] + Sodium [extracellular space] => L-Asparagine [cytosol] + Sodium [cytosol] | several | - | k141_443_37 or k141_78_1 | -
CAATPS | ATP [cytosol] + 2 Calcium [cytosol] + H2O [cytosol] => ADP [cytosol] + 2 Calcium [extracellular space] + H+ [extracellular space] + Phosphate [cytosol] | several | - | k141_238_124 | -
CO2 transporter via diffusion | CO2 [extracellular space] <=> CO2 [cytosol] | several | - | none (spontaneous) | -
Deoxyribose transport via ABC system | ATP [cytosol] + Deoxyribose [extracellular space] + H2O [cytosol] => ADP [cytosol] + Deoxyribose [cytosol] + H+ [cytosol] + Phosphate [cytosol] | several | - | k141_909_2 | -
D lactate transport via proton symport | H+ [extracellular space] + D-Lactate [extracellular space] => H+ [cytosol] + D-Lactate [cytosol] | several | - | k141_680_95 | -
Iron  II  transport | Fe2+ [extracellular space] => Fe2+ [cytosol] | several | - | k141_127_22 or k141_386_211 or k141_464_73 or k141_680_85 or k141_802_65 | -
Formate transport via diffusion | Formate [cytosol] => Formate [extracellular space] | several | - | k141_639_1 | -
Fructose transport via PEP:Pyr PTS (f6p generating) | D-Fructose [extracellular space] + Phosphoenolpyruvate [cytosol] => D-Fructose 6-phosphate [cytosol] + Pyruvate [cytosol] | several | - | k141_835_2 | -
Fumarate transport via proton symport (2 H) | Fumarate [extracellular space] + 2 H+ [extracellular space] => Fumarate [cytosol] + 2 H+ [cytosol] | several | - | k141_24_4 | -
D-glucose transport in via proton symport | D-Glucose [extracellular space] + H+ [extracellular space] => D-Glucose [cytosol] + H+ [cytosol] | several | - | k141_6_126 or k141_737_11 | -
Glycolate transport via proton symport, reversible | Glycolate [extracellular space] + H+ [extracellular space] => Glycolate [cytosol] + H+ [cytosol] | several | - | k141_680_95 | -
Glycine reversible transport via proton symport | Glycine [extracellular space] + H+ [extracellular space] => Glycine [cytosol] + H+ [cytosol] | several | - | k141_284_8 or k141_50_4 | -
Glycine transport via sodium symport | Glycine [extracellular space] + Sodium [extracellular space] => Glycine [cytosol] + Sodium [cytosol] | several | - | k141_443_37 or k141_451_1 or k141_78_1 | -
Guanine transport | Guanine [extracellular space] <=> Guanine [cytosol] | several | - | k141_127_72 | -
Guanine reversible transport via proton symport | Guanine [extracellular space] + H+ [extracellular space] => Guanine [cytosol] + H+ [cytosol] | several | - | k141_625_5 | -
H2O transport via diffusion | H2O [extracellular space] <=> H2O [cytosol] | several | - | k141_680_167 or k141_6_126 (can also be spontaneous) | -
Hypoxanthine reversible transport via proton symport | H+ [extracellular space] + Hypoxanthine [extracellular space] => H+ [cytosol] + Hypoxanthine [cytosol] | several | - | k141_625_5 | -
Potassium reversible transport  via proton symport | H+ [extracellular space] + Potassium [extracellular space] => H+ [cytosol] + Potassium [cytosol] | several | - | k141_483_5 or k141_554_138 or (k141_554_138 and k141_554_139) | -
LYStiDF | L-Lysine [extracellular space] <=> L-Lysine [cytosol] | several | - | k141_847_187 | -
L lactate reversible transport via proton symport | H+ [extracellular space] + L-Lactate [extracellular space] => H+ [cytosol] + L-Lactate [cytosol] | several | - | k141_680_95 or k141_751_4 | -
Malate transport via proton symport (2 H) | 2 H+ [extracellular space] + L-Malate [extracellular space] => 2 H+ [cytosol] + L-Malate [cytosol] | several | - | k141_24_4 | -
Sodium transport (uniport) | Sodium [extracellular space] => Sodium [cytosol] | several | - | k141_680_167 or k141_6_126 | -
Sodium proton antiporter  HNA is 11 | H+ [extracellular space] + Sodium [cytosol] => H+ [cytosol] + Sodium [extracellular space] | several | - | k141_342_119 or k141_454_4 or k141_606_58 or k141_616_1 or k141_847_85 or k141_88_5 or k141_912_2 | -
Ammonia reversible transport | Ammonium [extracellular space] <=> Ammonium [cytosol] | several | - | k141_120_1 or k141_342_12 | -
NO transport (diffusion) | Nitric oxide [extracellular space] <=> Nitric oxide [cytosol] | several | - | - | -
Octadecenoate  n C181  transport in via uniport | Octadecenoate (n-C18:1) [extracellular space] <=> Octadecenoate (n-C18:1) [cytosol] | several | - | - | -
Ornithine transport via diffusion | Ornithine [extracellular space] <=> Ornithine [cytosol] | several | - | k141_847_187 | -
Heme transport | Protoheme [extracellular space] <=> Protoheme [cytosol] | several | - | - | -
Phosphate reversible transport via symport | H+ [extracellular space] + Phosphate [extracellular space] => H+ [cytosol] + Phosphate [cytosol] | several | - | k141_490_2 or k141_680_90 | -
L proline reversible transport via proton symport | H+ [extracellular space] + L-Proline [extracellular space] => H+ [cytosol] + L-Proline [cytosol] | several | - | k141_101_2 or k141_458_1 | -
Na+/Proline-L symporter | Sodium [extracellular space] + L-Proline [extracellular space] => Sodium [cytosol] + L-Proline [cytosol] | several | - | k141_458_1 | -
Spermidine transport in via proton antiport | H+ [extracellular space] + Spermidine [cytosol] => H+ [cytosol] + Spermidine [extracellular space] | several | - | k141_737_11 | -
Succinate transport via proton symport | H+ [extracellular space] + Succinate [extracellular space] => H+ [cytosol] + Succinate [cytosol] | several | - | k141_1039_2 or k141_24_4 or k141_679_1 | -
Thymine reversible transport via facilated diffusion | Thymine [extracellular space] <=> Thymine [cytosol] | several | - | k141_127_72 | -
Uracil transport via facilated diffusion | Uracil [extracellular space] <=> Uracil [cytosol] | several | - | k141_127_72 or k141_7_3 | -
Urea transport via facilitate diffusion | Urea [extracellular space] <=> Urea [cytosol] | several | - | k141_680_167 or k141_6_126 | -
D xylose reversible transport | D-Xylose [extracellular space] <=> D-Xylose [cytosol] | several | - | k141_47_49 or k141_89_88 | -